Path2Models BMID000000142406: Peptidoglycan biosynthesis
Organism: Escherichia coli (strain ATCC 33849 / DSM 4235 / NCIB 12045 / K12 / DH1)
14 reactions and 24 genes.
The model assigns no subsystems; reactions are grouped by the KEGG pathway of their KEGG reaction, so a group may be only a fragment of its pathway. Arrows are two-way because the pipeline did not curate directions.

reaction | equation | compartment | EC | gene rule | PMID
UDP-N-acetylmuramoyl-L-alanyl-D-glutamyl-meso-2,6-diaminoheptanedioate:D-alanyl-D-alanine ligase(ADP-forming) | H(+) + UDP-N-acetylmuramoyl-L-alanyl-D-glutamyl-6-carboxy-L-lysyl-D-alanyl-D-alanine + ADP + phosphate <-> UDP-N-acetylmuramoyl-L-alanyl-D-gamma-glutamyl-meso-2,6-diaminoheptanedioate(4-) + ATP + D-alanyl-D-alanine | intracellular | 6.3.2.10, 6.3.2.15 | EcDH1_3514 or MetaCyc_GJMW_3592_MONOMER | -
D-alanine:D-alanine ligase (ADP-forming) | H(+) + D-alanyl-D-alanine + ADP + phosphate <-> 2 D-alanine zwitterion + ATP | intracellular | 6.3.2.4 | EcDH1_3227 or EcDH1_3508 or MetaCyc_GJMW_3295_MONOMER or MetaCyc_GJMW_3586_MONOMER | -
UDP-N-acetylmuramoyl-L-alanyl-D-glutamyl-L-lysine:alanyl-D-alanine ligase (ADP-forming) | H(+) + ADP + UDP-N-acetyl-alpha-D-muramoyl-L-alanyl-gamma-D-glutamyl-L-lysyl-D-alanyl-D-alanine + phosphate <-> ATP + D-alanyl-D-alanine + UDP-N-acetylmuramoyl-L-alanyl-D-gamma-glutamyl-L-lysine(3-) | intracellular | 6.3.2.10 | EcDH1_3514 | -
UDP-N-acetylmuramoyl-L-alanyl-D-glutamate:(L)-meso-2,6-diaminoheptanedioate gamma-ligase (ADP-forming) | H(+) + UDP-N-acetylmuramoyl-L-alanyl-D-gamma-glutamyl-meso-2,6-diaminoheptanedioate(4-) + ADP + phosphate <-> ATP + meso-2,6-diaminopimelic acid dizwitterion + UDP-N-acetylmuramoyl-L-alanyl-D-glutamate(4-) | intracellular | 6.3.2.13 | EcDH1_3515 or MetaCyc_GJMW_3593_MONOMER | -
UDP-N-acetylmuramoyl-L-alanine:D-glutamate ligase(ADP-forming) | H(+) + ADP + phosphate + UDP-N-acetylmuramoyl-L-alanyl-D-glutamate(4-) <-> UDP-N-acetylmuramoyl-L-alaninate(3-) + ATP + D-glutamate | intracellular | 6.3.2.9 | EcDH1_3512 or MetaCyc_GJMW_3590_MONOMER | -
UDP-N-acetylmuramate:L-alanine ligase (ADP-forming) | H(+) + UDP-N-acetylmuramoyl-L-alaninate(3-) + ADP + phosphate <-> ATP + L-alanine zwitterion + UDP-N-acetyl-alpha-D-muramate | intracellular | 6.3.2.8 | EcDH1_3509 or MetaCyc_GJMW_3587_MONOMER | -
UDP-N-acetylmuramate:NADP+ oxidoreductase | H(+) + NADH(2-) + UDP-N-acetyl-3-O-(1-carboxylatovinyl)-alpha-D-glucosamine <-> UDP-N-acetyl-alpha-D-muramate + NAD(+) | intracellular | 1.1.1.158 | EcDH1_4018 | -
UDP-N-acetylmuramate:NADP+ oxidoreductase | H(+) + UDP-N-acetyl-3-O-(1-carboxylatovinyl)-alpha-D-glucosamine + NADPH <-> NADP(+) + UDP-N-acetyl-alpha-D-muramate | intracellular | 1.1.1.158 | EcDH1_4018 or MetaCyc_GJMW_4112_MONOMER | -
undecaprenyl-diphosphate phosphohydrolase | H2O + Undecaprenyl diphosphate <-> H(+) + ditrans,octacis-undecaprenyl phosphate + phosphate | intracellular | 3.6.1.27 | EcDH1_0643 or EcDH1_2801 or MetaCyc_GJMW_656_MONOMER or MetaCyc_GJMW_2853_MONOMER | -
UDPMurAc(oyl-L-Ala-D-gamma-Glu-L-Lys-D-Ala-D-Ala):undecaprenyl-phosphate phospho-N-acetylmuramoyl-pentapeptide-transferase | undecaprenyldiphosphonato-N-acetylmuramoyl-L-alanyl-D-gamma-glutamyl-L-lysyl-D-alanyl-D-alanine + UMP(2-) <-> UDP-N-acetyl-alpha-D-muramoyl-L-alanyl-gamma-D-glutamyl-L-lysyl-D-alanyl-D-alanine + ditrans,octacis-undecaprenyl phosphate | intracellular | 2.7.8.13 | EcDH1_3513 | -
UDP-N-acetylmuramoyl-L-alanyl-gamma-D-glutamyl-meso-2,6-diaminopimeloyl-D-alanyl-D-alanine:undecaprenyl-phosphate phospho-N-acetylmuramoyl-pentapeptide-transferase | UDP-N-acetylmuramoyl-L-alanyl-D-glutamyl-6-carboxy-L-lysyl-D-alanyl-D-alanine + ditrans,octacis-undecaprenyl phosphate <-> N-acetylmuramoyl-L-alanyl-D-glutamyl-meso-2,6-diaminopimelyl-D-alanyl-D-alanine-diphosphoundecaprenol + UMP(2-) | intracellular | 2.7.8.13 | EcDH1_3513 or MetaCyc_GJMW_3591_MONOMER | -
UDP-N-acetyl-D-glucosamine:undecaprenyl-diphospho-N-acetylmuramoyl-L-alanyl-gamma-D-glutamyl-meso-2,6-diaminopimeloyl-D-alanyl-D-alanine 4-beta-N-acetylglucosaminlytransferase | H(+) + N-acetylmuramoyl-L-alanyl-D-glutamyl-meso-2,6-diaminopimelyl-D-alanyl-D-alanine-diphosphoundecaprenyl-N-acetylglucosamine + UDP <-> N-acetylmuramoyl-L-alanyl-D-glutamyl-meso-2,6-diaminopimelyl-D-alanyl-D-alanine-diphosphoundecaprenol + UDP-N-acetyl-alpha-D-glucosamine(2-) | intracellular | 2.4.1.227 | EcDH1_3510 or MetaCyc_GJMW_3588_MONOMER | -
Phosphoenolpyruvate:UDP-N-acetyl-D-glucosamine 1-carboxyvinyl-transferase | UDP-N-acetyl-alpha-D-glucosamine(2-) + phosphoenolpyruvate <-> UDP-N-acetyl-3-O-(1-carboxylatovinyl)-alpha-D-glucosamine + phosphate | intracellular | 2.5.1.7 | EcDH1_0518 or MetaCyc_GJMW_527_MONOMER | -
UDP-N-acetyl-D-glucosamine:N-acetyl-alpha-D-muramyl(oyl-L-Ala-gamma-D-Glu-L-Lys-D-Ala-D-Ala)-diphosphoundecaprenol 4-beta-N-acetylglucosaminlytransferase | H(+) + undecaprenyldiphosphonato-N-acetyl-(N-acetylglucosaminyl)muramoyl-L-alanyl-gamma-D-glutamyl-L-lysyl-D-alanyl-D-alanine + UDP <-> undecaprenyldiphosphonato-N-acetylmuramoyl-L-alanyl-D-gamma-glutamyl-L-lysyl-D-alanyl-D-alanine + UDP-N-acetyl-alpha-D-glucosamine(2-) | intracellular | 2.4.1.227 | EcDH1_3510 or MetaCyc_GJMW_3588_MONOMER | -